Galactose metabolism in Stenotrophomonas maltophilia K279a
Subsystem of EMBL GEMs Stenotrophomonas maltophilia K279a, a genome-scale metabolic model of Stenotrophomonas maltophilia K279a. It holds 3 reactions.
The model file names no subsystems; reactions are grouped by the subsystem or pathway that their identifiers have in BiGG, VMH, KEGG or MetaCyc, so a group may be only a fragment of its pathway.

1. Galactose 1 phosphate uridylyltransferase, EC 2.7.7.64
   Alpha-D-Galactose 1-phosphate + H+ + UTP <-> Diphosphate + UDPgalactose  (cytosol)

2. Beta-glucuronidase (tryptophanyl)
   H2O + Tryptophanyl-beta-D-glucuronide -> D-Glucuronate + H+ + L-Tryptophan  (cytosol)

3. Glucuronosyltransferase (tryptophanyl)
   L-Tryptophan + UDP-D-glucuronate <-> UDP + Tryptophanyl-beta-D-glucuronide  (cytosol)